One subsystem of Gut microbiome atlas model msp_0092, a genome-scale metabolic model of Sutterella wadsworthensis 1 (metagenomic species pangenome msp_0092): 10 reactions.
The model file names no subsystems; reactions are grouped by the subsystem or pathway that their identifiers have in BiGG, VMH, KEGG or MetaCyc, so a group may be only a fragment of its pathway.

1. rxn00735, EC 1.1.1.85
   NADH + CO2 + 2-Oxobutyrate ⇌ NAD + D-erythro-3-Methylmalate  (cytosol)

2. rxn02751
   H2O + Citraconate ⇌ D-erythro-3-Methylmalate  (cytosol)

3. L-Valine:pyruvate aminotransferase, EC 2.6.1.66
   Pyruvate + L-Valine ⇌ L-Alanine + 3-Methyl-2-oxobutanoate  (cytosol)

4. 3-Carboxy-3-hydroxy-4-methylpentanoate 3-methyl-2-oxobutanoate-lyase, EC 2.3.3.13, 4.1.3.12
   H2O + Acetyl-CoA + 3-Methyl-2-oxobutanoate → CoA + H+ + 2-Isopropylmalate  (cytosol)

5. 2-Isopropylmalate hydro-lyase, EC 4.2.1.33
   2-Isopropylmalate ⇌ H2O + 2-Isopropylmaleate  (cytosol)

6. 3-Isopropylmalate hydro-lyase, EC 4.2.1.33
   3-Isopropylmalate ⇌ H2O + 2-Isopropylmaleate  (cytosol)

7. (R)-2-Methylmalate hydro-lyase, EC 4.2.1.35
   D-Citramalate ⇌ H2O + Citraconate  (cytosol)

8. 3-Isopropylmalate:NAD+ oxidoreductase, EC 1.1.1.85
   NAD + 3-Isopropylmalate ⇌ NADH + H+ + 2-isopropyl-3-oxosuccinate  (cytosol)

9. (R)-2,3-Dihydroxy-3-methylpentanoate hydro-lyase, EC 4.2.1.9
   2,3-Dihydroxy-3-methylvalerate → H2O + 3MOP  (cytosol)

10. 2-aceto-2-hydroxybutanoate synthase, EC 4.1.3.18
   Pyruvate + H+ + 2-Oxobutyrate → CO2 + 2-Aceto-2-hydroxybutanoate  (cytosol)

Subsystem: Valine, leucine and isoleucine biosynthesis